One subsystem of Lactobacillus salivarius strain 01M14315 (Tjmoutinho/Lactobacillus), a genome-scale metabolic model of Ligilactobacillus salivarius: 5 reactions and 3 genes.
The model file names no subsystems; reactions are grouped by the subsystem or pathway that their identifiers have in BiGG, VMH, KEGG or MetaCyc, so a group may be only a fragment of its pathway.

1. rxn07875, EC 1.2.1.-, 1.2.1.86
   H2O + NAD + Geranial <=> NADH + 2 H+ + Geranic acid  (cytosol)
   Genes: 1624__SBML_DOTHSBML_DOT__peg_._139

2. 3-hydroxy-3-(4-methylpent-3-en-1-yl)glutaryl-CoA acetate-lyase (7-methyl-3-oxooct-6-enoyl-CoA-forming), EC 4.1.3.26, 4.1.3.4
   3-Hydroxy-3-(4-methylpent-3-en-1-yl)glutaryl-CoA <=> Acetate + 7-Methyl-3-oxo-6-octenoyl-CoA  (cytosol)
   Genes: 1624__SBML_DOTHSBML_DOT__peg_._1757

3. rxn07876, EC 1.2.1.-
   H2O + NAD + (R)-(+)-Citronellal <=> NADH + 2 H+ + Citronellate  (cytosol)
   Genes: 1624__SBML_DOTHSBML_DOT__peg_._139

4. rxn07885, EC 1.2.1.-
   H2O + NAD + (S)-(-)-Citronellal <=> NADH + 2 H+ + Citronellate  (cytosol)
   Genes: 1624__SBML_DOTHSBML_DOT__peg_._139

5. 3-hydroxy-5-methylhex-4-enoyl-CoA:NAD+ oxidoreductase, EC 1.1.1.35
   NAD + 3-Hydroxy-5-methylhex-4-enoyl-CoA <=> NADH + H+ + 5-Methyl-3-oxo-4-hexenoyl-CoA  (cytosol)
   Genes: 1624__SBML_DOTHSBML_DOT__peg_._1828

Genes: 1624__SBML_DOTHSBML_DOT__peg_._139, 1624__SBML_DOTHSBML_DOT__peg_._1757, 1624__SBML_DOTHSBML_DOT__peg_._1828

Subsystem: Geraniol degradation